Lipid Metabolism: Fatty acid elongation in an organism or community that the file does not name
Subsystem of iRJ1321_auto (pwendering/respiration_modelling), a genome-scale metabolic model of an organism or community that the file does not name. It holds 17 reactions and 21 genes.

- H2O + 2-Methylbut-2-enoyl-CoA <-> (2S,3S)-3-Hydroxy-2-methylbutanoyl-CoA in the cytoplasm. enoyl-coa hydratase (EC 4.2.1.17), encoded by (Naga_100220g12) or (Naga_100034g21) or (Naga_100466g3) or (Naga_100113g7) or (Naga_100196g7) or (Naga_100268g10) or (Naga_100001g38) or (Naga_100006g36) or (Naga_100006g32).
- H2O + 2-Methylbut-2-enoyl-CoA <-> (2S,3S)-3-Hydroxy-2-methylbutanoyl-CoA in the chloroplast. enoyl-coa hydratase (EC 4.2.1.17), encoded by (Naga_100220g12) or (Naga_100034g21) or (Naga_100466g3) or (Naga_100113g7) or (Naga_100196g7) or (Naga_100268g10) or (Naga_100001g38) or (Naga_100006g36) or (Naga_100006g32).
- H2O + 2-Methylbut-2-enoyl-CoA <-> (2S,3S)-3-Hydroxy-2-methylbutanoyl-CoA in the mitochondrion. enoyl-coa hydratase (EC 4.2.1.17), encoded by (Naga_100220g12) or (Naga_100034g21) or (Naga_100466g3) or (Naga_100113g7) or (Naga_100196g7) or (Naga_100268g10) or (Naga_100001g38) or (Naga_100006g36) or (Naga_100006g32).
- 3-Methylbutanoyl-CoA + Electron-transfer flavoprotein -> 3-Methylbut-2-enoyl-CoA + Reduced electron-transfer flavoprotein in the mitochondrion. isovaleryl-CoA dehydrogenase (EC 1.3.8.4), encoded by Naga_100707g2.
- H2O + 2-Methylprop-2-enoyl-CoA -> (S)-3-Hydroxyisobutyryl-CoA in the cytoplasm. enoyl-coa hydratase (EC 4.2.1.17), encoded by (Naga_100220g12) or (Naga_100034g21) or (Naga_100466g3) or (Naga_100113g7) or (Naga_100196g7) or (Naga_100268g10) or (Naga_100001g38) or (Naga_100006g36) or (Naga_100006g32).
- H2O + 2-Methylprop-2-enoyl-CoA -> (S)-3-Hydroxyisobutyryl-CoA in the chloroplast. enoyl-coa hydratase (EC 4.2.1.17), encoded by (Naga_100220g12) or (Naga_100034g21) or (Naga_100466g3) or (Naga_100113g7) or (Naga_100196g7) or (Naga_100268g10) or (Naga_100001g38) or (Naga_100006g36) or (Naga_100006g32).
- H2O + 2-Methylprop-2-enoyl-CoA -> (S)-3-Hydroxyisobutyryl-CoA in the mitochondrion. enoyl-coa hydratase (EC 4.2.1.17), encoded by (Naga_100220g12) or (Naga_100034g21) or (Naga_100466g3) or (Naga_100113g7) or (Naga_100196g7) or (Naga_100268g10) or (Naga_100001g38) or (Naga_100006g36) or (Naga_100006g32).
- H+ + Malonyl coenzyme A + Hexadecanoyl-CoA -> CO2 + CoA + 3-Oxooctadecanoyl-CoA in the cytoplasm. fatty acid elongase (EC 2.3.1.199), encoded by Naga_100003g8.
- H+ + Reduced nicotinamide adenine dinucleotide phosphate + 3-Oxooctadecanoyl-CoA <-> NADP+ + 3-Hydroxystearoyl-CoA in the cytoplasm. very-long-chain 3-oxoacyl-CoA reductase (EC 1.1.1.330), encoded by (Naga_100044g17) or (Naga_100004g168) or (Naga_100005g68) or (Naga_101811g1) or (Naga_102303g1) or (Naga_102381g1) or (Naga_102909g1) or (Naga_103117g1).
- 3-Hydroxystearoyl-CoA <-> H2O + (2E)-Octadecenoyl-CoA in the cytoplasm. very-long-chain (3R)-3-hydroxyacyl-[acyl-carrier protein] dehydratase (EC 4.2.1.134), encoded by Naga_100091g10.
- H+ + gamma-Linolenoyl-CoA + Malonyl coenzyme A -> CO2 + CoA + 3-oxo-eicosatrienoyl-CoA in the cytoplasm. fatty acid elongase (EC 2.3.1.199), encoded by Naga_100003g8.
- H+ + Reduced nicotinamide adenine dinucleotide phosphate + 3-oxo-eicosatrienoyl-CoA <-> NADP+ + c203(6)hcoa in the cytoplasm. very-long-chain 3-oxoacyl-CoA reductase (EC 1.1.1.330), encoded by (Naga_100044g17) or (Naga_100004g168) or (Naga_100005g68) or (Naga_101811g1) or (Naga_102303g1) or (Naga_102381g1) or (Naga_102909g1) or (Naga_103117g1).
- c203(6)hcoa <-> H2O + c203(6)dcoa in the cytoplasm. very-long-chain (3R)-3-hydroxyacyl-[acyl-carrier protein] dehydratase (EC 4.2.1.134), encoded by Naga_100091g10.
- H+ + Reduced nicotinamide adenine dinucleotide phosphate + c203(6)dcoa <-> NADP+ + 8,11,14-Icosatrienoyl-CoA in the cytoplasm. very-long-chain enoyl-CoA reductase (EC 1.3.1.93), encoded by Naga_100172g8.
- H+ + Reduced nicotinamide adenine dinucleotide phosphate + c204(3)ocoa <-> NADP+ + c204(3)hcoa in the cytoplasm. very-long-chain 3-oxoacyl-CoA reductase (EC 1.1.1.330), encoded by (Naga_100044g17) or (Naga_100004g168) or (Naga_100005g68) or (Naga_101811g1) or (Naga_102303g1) or (Naga_102381g1) or (Naga_102909g1) or (Naga_103117g1).
- c204(3)hcoa <-> H2O + c204(3)dcoa in the cytoplasm. very-long-chain (3R)-3-hydroxyacyl-[acyl-carrier protein] dehydratase (EC 4.2.1.134), encoded by Naga_100091g10.
- H+ + Reduced nicotinamide adenine dinucleotide phosphate + c204(3)dcoa <-> NADP+ + (8Z,11Z,14Z,17Z)-Icosatetraenoyl-CoA (n-c20:4) in the cytoplasm. very-long-chain enoyl-CoA reductase (EC 1.3.1.93), encoded by Naga_100172g8.